A KEGG organism pathway
Organism: Klebsiella pneumoniae subsp. pneumoniae KPNIH10 (Prokaryotes > Bacteria > Enterobacteria > Klebsiella)
Projected from a reference pathway through KEGG orthologs, so not all of it need apply to this organism.

Reaction sequence 1:
(1) Benzoate => (1R,6S)-1,6-Dihydroxycyclohexa-2,4-diene-1-carboxylate. Benzoate + NADH + H+ + Oxygen <=> (1R,6S)-1,6-Dihydroxycyclohexa-2,4-diene-1-carboxylate + NAD+ (R05621, EC 1.14.12.10). Catalysed by benzoate/toluate 1,2-dioxygenase subunit alpha: KPNIH10_14055; benzoate/toluate 1,2-dioxygenase subunit beta: KPNIH10_14050; benzoate/toluate 1,2-dioxygenase reductase component: KPNIH10_14045.
(2) (1R,6S)-1,6-Dihydroxycyclohexa-2,4-diene-1-carboxylate => Catechol. (1R,6S)-1,6-Dihydroxycyclohexa-2,4-diene-1-carboxylate + NAD+ <=> Catechol + NADH + CO2 + H+ (R00813, EC 1.3.1.25). Catalysed by dihydroxycyclohexadiene carboxylate dehydrogenase: benD (KPNIH10_14040).
(3) New starting compound: Toluate => cis-1,2-Dihydroxy-4-methylcyclohexa-3,5-diene-1-carboxylate. Toluate + Oxygen + NADH + H+ <=> cis-1,2-Dihydroxy-4-methylcyclohexa-3,5-diene-1-carboxylate + NAD+ (R05290, EC 1.14.12.-). Catalysed by benzoate/toluate 1,2-dioxygenase subunit alpha: KPNIH10_14055; benzoate/toluate 1,2-dioxygenase subunit beta: KPNIH10_14050; benzoate/toluate 1,2-dioxygenase reductase component: KPNIH10_14045.
(4) cis-1,2-Dihydroxy-4-methylcyclohexa-3,5-diene-1-carboxylate => 4-Methylcatechol. cis-1,2-Dihydroxy-4-methylcyclohexa-3,5-diene-1-carboxylate + NAD+ <=> 4-Methylcatechol + CO2 + NADH + H+ (R05292, EC 1.3.1.67). Catalysed by dihydroxycyclohexadiene carboxylate dehydrogenase: benD.
(5) New starting compound: o-Toluate => 1,2-Dihydroxy-6-methylcyclohexa-3,5-dienecarboxylate. o-Toluate + Oxygen + NADH + H+ <=> 1,2-Dihydroxy-6-methylcyclohexa-3,5-dienecarboxylate + NAD+ (R05428, EC 1.14.12.-). Catalysed by benzoate/toluate 1,2-dioxygenase subunit alpha: KPNIH10_14055; benzoate/toluate 1,2-dioxygenase subunit beta: KPNIH10_14050; benzoate/toluate 1,2-dioxygenase reductase component: KPNIH10_14045.
(6) 1,2-Dihydroxy-6-methylcyclohexa-3,5-dienecarboxylate => 2,3-Dihydroxytoluene. 1,2-Dihydroxy-6-methylcyclohexa-3,5-dienecarboxylate + NAD+ <=> 2,3-Dihydroxytoluene + NADH + CO2 + H+ (R05314, EC 1.3.1.68). Catalysed by dihydroxycyclohexadiene carboxylate dehydrogenase: benD.
(7) New starting compound: m-Methylbenzoate => 1,6-Dihydroxy-5-methylcyclohexa-2,4-dienecarboxylate. m-Methylbenzoate + NADH + Oxygen + H+ <=> 1,6-Dihydroxy-5-methylcyclohexa-2,4-dienecarboxylate + NAD+ (R05665, EC 1.14.12.-). Catalysed by benzoate/toluate 1,2-dioxygenase subunit alpha: KPNIH10_14055; benzoate/toluate 1,2-dioxygenase subunit beta: KPNIH10_14050; benzoate/toluate 1,2-dioxygenase reductase component: KPNIH10_14045.
(8) 1,6-Dihydroxy-5-methylcyclohexa-2,4-dienecarboxylate => 2,3-Dihydroxytoluene. 1,6-Dihydroxy-5-methylcyclohexa-2,4-dienecarboxylate + NAD+ <=> 2,3-Dihydroxytoluene + CO2 + NADH + H+ (R05309, EC 1.3.1.-). Catalysed by dihydroxycyclohexadiene carboxylate dehydrogenase: benD.

Reaction sequence 2 (genes listed for only part of it):
(1) p-Xylene => 4-Methylbenzyl alcohol. Reaction R05288. No gene is listed for this step.
(2) 4-Methylbenzyl alcohol => p-Tolualdehyde. 4-Methylbenzyl alcohol + NAD+ <=> p-Tolualdehyde + NADH + H+ (R05282, EC 1.1.1.90). Catalysed by aryl-alcohol dehydrogenase: KPNIH10_14440.
(3) p-Tolualdehyde => Toluate. p-Tolualdehyde + NADP+ + H2O <=> Toluate + NADPH + H+ (R05289, EC 1.2.1.28). Catalysed by benzaldehyde dehydrogenase (NAD): KPNIH10_14285.
(4) New starting compound: o-Xylene => 2-Methylbenzyl alcohol. Reaction R05442. No gene is listed for this step.
(5) 2-Methylbenzyl alcohol => 2-Methylbenzaldehyde. 2-Methylbenzyl alcohol + NAD+ <=> 2-Methylbenzaldehyde + NADH + H+ (R05348, EC 1.1.1.90). Catalysed by aryl-alcohol dehydrogenase: KPNIH10_14440.
(6) 2-Methylbenzaldehyde => o-Toluate. 2-Methylbenzaldehyde + NADP+ + H2O <=> o-Toluate + NADPH + H+ (R05663, EC 1.2.1.28). Catalysed by benzaldehyde dehydrogenase (NAD): KPNIH10_14285.
(7) New starting compound: m-Xylene => 3-Methylbenzyl alcohol. Reaction R05443. No gene is listed for this step.
(8) 3-Methylbenzyl alcohol => 3-Methylbenzaldehyde. 3-Methylbenzyl alcohol + NAD+ <=> 3-Methylbenzaldehyde + NADH + H+ (R05347, EC 1.1.1.90). Catalysed by aryl-alcohol dehydrogenase: KPNIH10_14440.
(9) 3-Methylbenzaldehyde => m-Methylbenzoate. 3-Methylbenzaldehyde + NADP+ + H2O <=> m-Methylbenzoate + NADPH + H+ (R05664, EC 1.2.1.28). Catalysed by benzaldehyde dehydrogenase (NAD): KPNIH10_14285.

Further reactions:
2-Hydroxy-2,4-pentadienoate => 4-Hydroxy-2-oxopentanoate. 2-Hydroxy-2,4-pentadienoate + H2O <=> 4-Hydroxy-2-oxopentanoate (R02601, EC 4.2.1.80). Catalysed by 2-keto-4-pentenoate hydratase: KPNIH10_15310.
4-Hydroxy-2-oxopentanoate => Pyruvate + Acetaldehyde. Acetaldehyde + Pyruvate <=> 4-Hydroxy-2-oxopentanoate (R00750, EC 4.1.3.39). Catalysed by 4-hydroxy 2-oxovalerate aldolase: KPNIH10_15300.
Acetaldehyde <=> Acetyl-CoA. Acetaldehyde + CoA + NAD+ <=> Acetyl-CoA + NADH + H+ (R00228, EC 1.2.1.10). Catalysed by acetaldehyde dehydrogenase: KPNIH10_15305.
2-Hydroxy-5-methyl-cis,cis-muconate <=> 2-Oxo-5-methyl-cis-muconate (R05389, EC 5.3.2.6). Catalysed by 4-oxalocrotonate tautomerase: KPNIH10_14160.
Toluate => cis-1,2-Dihydroxy-4-methylcyclohexa-3,5-diene-1-carboxylate. Toluate + Oxygen + NADPH + H+ <=> cis-1,2-Dihydroxy-4-methylcyclohexa-3,5-diene-1-carboxylate + NADP+ (R05291, EC 1.14.12.-). Catalysed by benzoate/toluate 1,2-dioxygenase subunit alpha: KPNIH10_14055; benzoate/toluate 1,2-dioxygenase subunit beta: KPNIH10_14050; benzoate/toluate 1,2-dioxygenase reductase component: KPNIH10_14045.
cis-1,2-Dihydroxy-4-methylcyclohexa-3,5-diene-1-carboxylate => 4-Methylcatechol. cis-1,2-Dihydroxy-4-methylcyclohexa-3,5-diene-1-carboxylate + NADP+ <=> 4-Methylcatechol + CO2 + NADPH + H+ (R05293, EC 1.3.1.67). Catalysed by dihydroxycyclohexadiene carboxylate dehydrogenase: benD.

The pathway described above: Xylene degradation - Klebsiella pneumoniae subsp. pneumoniae KPNIH10
KEGG pathway kpc00622
Class: Metabolism > Xenobiotics biodegradation and metabolism

Modules complete in this genome:
Benzoate degradation, benzoate => catechol / methylbenzoate => methylcatechol (M00551)
